Threonine and Lysine Metabolism in Scardovia wiggsiae F0424
Subsystem of EMBL GEMs Scardovia wiggsiae F0424, a genome-scale metabolic model of Scardovia wiggsiae F0424. It holds 6 reactions and 6 genes.
The model file names no subsystems; reactions are grouped by the subsystem or pathway that their identifiers have in BiGG, VMH, KEGG or MetaCyc, so a group may be only a fragment of its pathway.

reaction | equation | compartment | EC | gene rule | PMID
ASPK: Aspartate kinase | L-Aspartate + ATP <-> 4-Phospho-L-aspartate + ADP | cytosol | 2.7.2.4 | ABKA16_RS05570 [WP_007148218_1] | -
ASAD: Aspartate-semialdehyde dehydrogenase | L-Aspartate 4-semialdehyde + NADP+ + Phosphate <-> 4-Phospho-L-aspartate + H+ + NADPH | cytosol | 1.2.1.11 | ABKA16_RS05560 [WP_007148220_1] | -
DAPDC: Diaminopimelate decarboxylase | Meso-2,6-Diaminoheptanedioate + H+ -> CO2 + L-Lysine | cytosol | 4.1.1.20 | WP_007147775.1 | -
HSDy: Homoserine dehydrogenase (NADPH) | L-Homoserine + NADP+ <-> L-Aspartate 4-semialdehyde + H+ + NADPH | cytosol | 1.1.1.3 | WP_007148263.1 | -
HSK: Homoserine kinase | ATP + L-Homoserine -> ADP + H+ + O-Phospho-L-homoserine | cytosol | 2.7.1.39 | WP_007148264.1 | -
THRS: Threonine synthase | H2O + O-Phospho-L-homoserine -> Phosphate + L-Threonine | cytosol | 4.2.3.1 | WP_007148167.1 | -

Genes: ABKA16_RS05560, ABKA16_RS05570, WP_007147775.1, WP_007148263.1, WP_007148264.1, WP_007148167.1